One subsystem of GCA_900475675.1 (dienerlab/2026_strain_course), a genome-scale metabolic model of an organism or community that the file does not name: 5 reactions and 1 gene.

- H2O + GTP → 2 H+ + Formate + 7,8-Dihydroneopterin 3'-triphosphate in the cytosol. GTP 7,8-8,9-dihydrolase (EC 3.5.4.16), encoded by LS483403_1_934. KEGG R00424; MetaNetX MNXR100453.
- H2O + Formamidopyrimidine nucleoside triphosphate ⇌ H+ + Formate + 2,5-Diaminopyrimidine nucleoside triphosphate in the cytosol. formamidopyrimidine nucleoside triphosphate amidohydrolase (EC 3.5.4.16), encoded by LS483403_1_934. MetaNetX MNXR105382.
- 2,5-Diaminopyrimidine nucleoside triphosphate ⇌ 2,5-Diamino-6-(5'-triphosphoryl-3',4'-trihydroxy-2'-oxopentyl)- amino-4-oxopyrimidine in the cytosol. 2,5-Diaminopyrimidine nucleoside triphosphate mutase (EC 3.5.4.16), encoded by LS483403_1_934. KEGG R05048; MetaNetX MNXR105383.
- 2,5-Diamino-6-(5'-triphosphoryl-3',4'-trihydroxy-2'-oxopentyl)- amino-4-oxopyrimidine → H2O + 7,8-Dihydroneopterin 3'-triphosphate in the cytosol. 2-Amino-4-hydroxy-6-(erythro-1,2,3-trihydroxypropyl) dihydropteridine triphosphate hydrolase (EC 3.5.4.16), encoded by LS483403_1_934. KEGG R04639; MetaNetX MNXR105370.
- H2O + GTP → H+ + Formamidopyrimidine nucleoside triphosphate in the cytosol. GTP 8,9-hydrolase (EC 3.5.4.16), encoded by LS483403_1_934. MetaNetX MNXR105308.

Subsystem: 6-hydroxymethyl-dihydropterin diphosphate biosynthesis IV (Plasmodium)